A KEGG organism pathway
Organism: Francisella tularensis subsp. tularensis SCHU S4 NR-28534 (Prokaryotes > Bacteria > other Gammaproteobacteria > Francisella) (part 2 of 5)
Projected from a reference pathway through KEGG orthologs, so not all of it need apply to this organism.

[Reaction sequence 10]
Step 1: Chorismate <=> Anthranilate. Chorismate + Ammonia <=> Anthranilate + Pyruvate + H2O (R00985, EC 4.1.3.27). Catalysed by anthranilate synthase component I: trpE (RO31_2144); anthranilate synthase component II: RO31_1086, RO31_2143. Alternatively: Chorismate + L-Glutamine <=> Anthranilate + Pyruvate + L-Glutamate (R00986, EC 4.1.3.27). Catalysed by anthranilate synthase component I: trpE; anthranilate synthase component II: RO31_1086, RO31_2143.
Step 2: Anthranilate <=> N-(5-Phospho-D-ribosyl)anthranilate. N-(5-Phospho-D-ribosyl)anthranilate + Diphosphate <=> Anthranilate + 5-Phospho-alpha-D-ribose 1-diphosphate (R01073, EC 2.4.2.18). Catalysed by anthranilate phosphoribosyltransferase: trpD (RO31_2142).
Step 3: N-(5-Phospho-D-ribosyl)anthranilate <=> 1-(2-Carboxyphenylamino)-1-deoxy-D-ribulose 5-phosphate (R03509, EC 5.3.1.24). Catalysed by indole-3-glycerol phosphate synthase / phosphoribosylanthranilate isomerase: RO31_2136.
Step 4: 1-(2-Carboxyphenylamino)-1-deoxy-D-ribulose 5-phosphate <=> Indoleglycerol phosphate. 1-(2-Carboxyphenylamino)-1-deoxy-D-ribulose 5-phosphate <=> Indoleglycerol phosphate + CO2 + H2O (R03508, EC 4.1.1.48). Catalysed by indole-3-glycerol phosphate synthase / phosphoribosylanthranilate isomerase: RO31_2136.
Step 5: Indoleglycerol phosphate <=> L-Tryptophan. L-Serine + Indoleglycerol phosphate <=> L-Tryptophan + D-Glyceraldehyde 3-phosphate + H2O (R02722, EC 4.2.1.20). Catalysed by tryptophan synthase alpha chain: trpA (RO31_2109); tryptophan synthase beta chain: trpB (RO31_2110).

[Reaction sequence 11]
Step 1: L-Aspartate <=> 4-Phospho-L-aspartate. ATP + L-Aspartate <=> ADP + 4-Phospho-L-aspartate (R00480, EC 2.7.2.4). Catalysed by bifunctional aspartokinase / homoserine dehydrogenase 1: RO31_0479.
Step 2: 4-Phospho-L-aspartate <=> L-Aspartate 4-semialdehyde. L-Aspartate 4-semialdehyde + Orthophosphate + NADP+ <=> 4-Phospho-L-aspartate + NADPH + H+ (R02291, EC 1.2.1.11). Catalysed by aspartate-semialdehyde dehydrogenase: asd (RO31_0477).
Step 3: L-Aspartate 4-semialdehyde <=> L-Homoserine. L-Homoserine + NAD+ <=> L-Aspartate 4-semialdehyde + NADH + H+ (R01773, EC 1.1.1.3). Catalysed by bifunctional aspartokinase / homoserine dehydrogenase 1: RO31_0479. Alternatively: L-Homoserine + NADP+ <=> L-Aspartate 4-semialdehyde + NADPH + H+ (R01775, EC 1.1.1.3). Catalysed by bifunctional aspartokinase / homoserine dehydrogenase 1: RO31_0479.
Step 4: L-Homoserine <=> O-Phospho-L-homoserine. ATP + L-Homoserine <=> ADP + O-Phospho-L-homoserine (R01771, EC 2.7.1.39). Catalysed by homoserine kinase: RO31_0481.
Step 5: O-Phospho-L-homoserine <=> L-Threonine. O-Phospho-L-homoserine + H2O <=> L-Threonine + Orthophosphate (R01466, EC 4.2.3.1). Catalysed by threonine synthase: thrC (RO31_0483).

[Reaction sequence 12]
Step 1: UDP <=> dUDP. Reaction R02018 (RO31_0609, RO31_0607), as in step 7 of reaction sequence 6.
Step 2: dUDP <=> dUTP. Reaction R02331 (RO31_0401), as in step 8 of reaction sequence 6.
Step 3: dUTP <=> dUMP. dUTP + H2O <=> dUMP + Diphosphate (R02100, EC 3.6.1.23). Catalysed by dUTP diphosphatase: dut (RO31_0359).
Step 4: dUMP <=> dTMP. dUMP + 5,10-Methylenetetrahydrofolate <=> Dihydrofolate + dTMP (R02101, EC 2.1.1.45). Catalysed by thymidylate synthase: thyA (RO31_1434).
Step 5: dTMP <=> dTDP. ATP + dTMP <=> ADP + dTDP (R02094, EC 2.7.4.9). Catalysed by dTMP kinase: tmk (RO31_0132).
Step 6: dTDP <=> dTTP. ATP + dTDP <=> ADP + dTTP (R02093, EC 2.7.4.6). Catalysed by nucleoside-diphosphate kinase: RO31_0401.

[Reaction sequence 13]
Step 1: IMP <=> Xanthosine 5'-phosphate. IMP + NAD+ + H2O <=> Xanthosine 5'-phosphate + NADH + H+ (R01130, EC 1.1.1.205). Catalysed by IMP dehydrogenase: guaB (RO31_1539).
Step 2: Xanthosine 5'-phosphate <=> GMP. ATP + Xanthosine 5'-phosphate + Ammonia <=> AMP + Diphosphate + GMP (R01230, EC 6.3.5.2). Catalysed by GMP synthase (glutamine-hydrolysing): guaA (RO31_1176). Alternatively: ATP + Xanthosine 5'-phosphate + L-Glutamine + H2O <=> AMP + Diphosphate + GMP + L-Glutamate (R01231, EC 6.3.5.2). Catalysed by GMP synthase (glutamine-hydrolysing): guaA.
Step 3: GMP <=> GDP. ATP + GMP <=> ADP + GDP (R00332, EC 2.7.4.8). Catalysed by guanylate kinase: gmk (RO31_1727).
Step 4: GDP <=> GTP. ATP + GDP <=> ADP + GTP (R00330, EC 2.7.4.6). Catalysed by nucleoside-diphosphate kinase: RO31_0401.

[Reaction sequence 14]
Step 1: UMP <=> UDP. ATP + UMP <=> ADP + UDP (R00158, EC 2.7.4.22). Catalysed by uridylate kinase: pyrH (RO31_0355).
Step 2: UDP <=> UTP. ATP + UDP <=> ADP + UTP (R00156, EC 2.7.4.6). Catalysed by nucleoside-diphosphate kinase: RO31_0401.
Step 3: UTP <=> CTP. ATP + UTP + Ammonia <=> ADP + Orthophosphate + CTP (R00571, EC 6.3.4.2). Catalysed by CTP synthase: pyrG (RO31_0400). Alternatively: ATP + UTP + L-Glutamine + H2O <=> ADP + Orthophosphate + CTP + L-Glutamate (R00573, EC 6.3.4.2). Catalysed by CTP synthase: pyrG.
Step 4: CTP <=> CDP. ATP + CDP <=> ADP + CTP (R00570, EC 2.7.4.6). Catalysed by nucleoside-diphosphate kinase: RO31_0401.

[Reaction sequence 15]
Step 1: D-Fructose 6-phosphate + D-Glyceraldehyde 3-phosphate <=> D-Erythrose 4-phosphate + D-Xylulose 5-phosphate (R01067, EC 2.2.1.1). Catalysed by transketolase: tkt (RO31_1602).
Step 2: D-Erythrose 4-phosphate + D-Fructose 6-phosphate <=> Sedoheptulose 7-phosphate + D-Glyceraldehyde 3-phosphate. Sedoheptulose 7-phosphate + D-Glyceraldehyde 3-phosphate <=> D-Erythrose 4-phosphate + D-Fructose 6-phosphate (R08575, EC 2.2.1.2). Catalysed by transaldolase: tal (RO31_1267).
Step 3: Sedoheptulose 7-phosphate + D-Glyceraldehyde 3-phosphate <=> D-Ribose 5-phosphate + D-Xylulose 5-phosphate (R01641, EC 2.2.1.1). Catalysed by transketolase: tkt.
Step 4: D-Xylulose 5-phosphate <=> D-Ribulose 5-phosphate. D-Ribulose 5-phosphate <=> D-Xylulose 5-phosphate (R01529, EC 5.1.3.1). Catalysed by ribulose-phosphate 3-epimerase: rpe (RO31_0906).
Step 5: D-Ribulose 5-phosphate <=> D-Ribose 5-phosphate. D-Ribose 5-phosphate <=> D-Ribulose 5-phosphate (R01056, EC 5.3.1.6). Catalysed by ribose 5-phosphate isomerase A: rpiA (RO31_1410).

[Reaction sequence 16]
Step 1: Pantothenate <=> D-4'-Phosphopantothenate. ATP + Pantothenate <=> ADP + D-4'-Phosphopantothenate (R03018, EC 2.7.1.33). Catalysed by type III pantothenate kinase: RO31_0126, RO31_1628.
Step 2: D-4'-Phosphopantothenate <=> (R)-4'-Phosphopantothenoyl-L-cysteine. CTP + D-4'-Phosphopantothenate + L-Cysteine <=> CMP + Diphosphate + (R)-4'-Phosphopantothenoyl-L-cysteine (R04231, EC 6.3.2.5). Catalysed by phosphopantothenoylcysteine decarboxylase / phosphopantothenate---cysteine ligase: coaBC (RO31_1334).
Step 3: (R)-4'-Phosphopantothenoyl-L-cysteine <=> Pantetheine 4'-phosphate. (R)-4'-Phosphopantothenoyl-L-cysteine <=> Pantetheine 4'-phosphate + CO2 (R03269, EC 4.1.1.36). Catalysed by phosphopantothenoylcysteine decarboxylase / phosphopantothenate---cysteine ligase: coaBC.
Step 4: Pantetheine 4'-phosphate <=> Dephospho-CoA. ATP + Pantetheine 4'-phosphate <=> Diphosphate + Dephospho-CoA (R03035, EC 2.7.7.3). Catalysed by pantetheine-phosphate adenylyltransferase: coaD (RO31_0665).
Step 5: Dephospho-CoA <=> CoA. ATP + Dephospho-CoA <=> ADP + CoA (R00130, EC 2.7.1.24). Catalysed by dephospho-CoA kinase: coaE (RO31_1745).

[Reaction sequence 17]
Step 1: Pimeloyl-[acyl-carrier protein] <=> 8-Amino-7-oxononanoate. Pimeloyl-[acyl-carrier protein] + L-Alanine <=> 8-Amino-7-oxononanoate + Acyl-carrier protein + CO2 (R10124, EC 2.3.1.47). Catalysed by 8-amino-7-oxononanoate synthase: RO31_1075.
Step 2: New starting compound: Pimeloyl-CoA <=> 8-Amino-7-oxononanoate. Pimeloyl-CoA + L-Alanine <=> 8-Amino-7-oxononanoate + CoA + CO2 (R03210, EC 2.3.1.47). Catalysed by 8-amino-7-oxononanoate synthase: RO31_1075.
Step 3: 8-Amino-7-oxononanoate <=> 7,8-Diaminononanoate. S-Adenosyl-L-methionine + 8-Amino-7-oxononanoate <=> S-Adenosyl-4-methylthio-2-oxobutanoate + 7,8-Diaminononanoate (R03231, EC 2.6.1.62). Catalysed by adenosylmethionine---8-amino-7-oxononanoate aminotransferase: bioA (RO31_1077).
Step 4: 7,8-Diaminononanoate <=> Dethiobiotin. ATP + 7,8-Diaminononanoate + CO2 <=> ADP + Orthophosphate + Dethiobiotin (R03182, EC 6.3.3.3). Catalysed by dethiobiotin synthetase: bioD (RO31_1073).
Step 5: Dethiobiotin <=> Biotin. Dethiobiotin + Sulfur donor + 2 S-Adenosyl-L-methionine + 2 e- + 2 H+ <=> Biotin + 2 L-Methionine + 2 5'-Deoxyadenosine (R01078, EC 2.8.1.6). Catalysed by biotin synthase: bioB (RO31_1076).

[Reaction sequence 18]
Step 1: IMP <=> N6-(1,2-Dicarboxyethyl)-AMP. GTP + IMP + L-Aspartate <=> GDP + Orthophosphate + N6-(1,2-Dicarboxyethyl)-AMP (R01135, EC 6.3.4.4). Catalysed by adenylosuccinate synthase: purA (RO31_0234).
Step 2: N6-(1,2-Dicarboxyethyl)-AMP <=> AMP. N6-(1,2-Dicarboxyethyl)-AMP <=> Fumarate + AMP (R01083, EC 4.3.2.2). Catalysed by adenylosuccinate lyase: purB.
Step 3: AMP <=> ADP. ATP + AMP <=> 2 ADP (R00127, EC 2.7.4.3). Catalysed by adenylate kinase: adk (RO31_1348).
Step 4: ADP <=> ATP. ATP + NDP <=> ADP + Nucleoside triphosphate (R00331, EC 2.7.4.6). Catalysed by nucleoside-diphosphate kinase: RO31_0401.

[Reaction sequence 19]
Step 1: D-Ribulose 5-phosphate <=> D-Arabinose 5-phosphate. D-Arabinose 5-phosphate <=> D-Ribulose 5-phosphate (R01530, EC 5.3.1.13). Catalysed by arabinose-5-phosphate isomerase: kdsD (RO31_0905).
Step 2: D-Arabinose 5-phosphate <=> 3-Deoxy-D-manno-octulosonate 8-phosphate. 3-Deoxy-D-manno-octulosonate 8-phosphate + Orthophosphate <=> Phosphoenolpyruvate + D-Arabinose 5-phosphate + H2O (R03254, EC 2.5.1.55). Catalysed by 2-dehydro-3-deoxyphosphooctonate aldolase (KDO 8-P synthase): kdsA (RO31_0798).
Step 3: 3-Deoxy-D-manno-octulosonate 8-phosphate <=> 3-Deoxy-D-manno-octulosonate. 3-Deoxy-D-manno-octulosonate 8-phosphate + H2O <=> 3-Deoxy-D-manno-octulosonate + Orthophosphate (R03350, EC 3.1.3.45). Catalysed by 3-deoxy-D-manno-octulosonate 8-phosphate phosphatase (KDO 8-P phosphatase): RO31_1184.
Step 4: 3-Deoxy-D-manno-octulosonate <=> CMP-3-deoxy-D-manno-octulosonate. CTP + 3-Deoxy-D-manno-octulosonate <=> Diphosphate + CMP-3-deoxy-D-manno-octulosonate (R03351, EC 2.7.7.38). Catalysed by 3-deoxy-manno-octulosonate cytidylyltransferase (CMP-KDO synthetase): kdsB (RO31_1735).

[Reaction sequence 20]
Step 1: Glycine + Lipoylprotein <=> [Protein]-S8-aminomethyldihydrolipoyllysine + CO2 (R03425, EC 1.4.4.2). Catalysed by glycine cleavage system P protein (glycine dehydrogenase) subunit 1: RO31_0459; glycine cleavage system P protein (glycine dehydrogenase) subunit 2: RO31_0460.
Step 2: [Protein]-S8-aminomethyldihydrolipoyllysine + Tetrahydrofolate <=> Dihydrolipoylprotein + 5,10-Methylenetetrahydrofolate + Ammonia (R04125, EC 2.1.2.10). Catalysed by glycine cleavage system T protein (aminomethyltransferase): gcvT (RO31_0457).
Step 3: Dihydrolipoylprotein <=> Lipoylprotein. Dihydrolipoylprotein + NAD+ <=> Lipoylprotein + NADH + H+ (R03815, EC 1.8.1.4). Catalysed by dihydrolipoyl dehydrogenase: lpdA.
Step 4: From the substrate of step 2: Glycine + Tetrahydrofolate <=> Ammonia + 5,10-Methylenetetrahydrofolate. Glycine + Tetrahydrofolate + NAD+ <=> 5,10-Methylenetetrahydrofolate + Ammonia + CO2 + NADH + H+ (R01221, EC 1.4.1.27). Catalysed by glycine cleavage system P protein (glycine dehydrogenase) subunit 1: RO31_0459; glycine cleavage system P protein (glycine dehydrogenase) subunit 2: RO31_0460; dihydrolipoyl dehydrogenase: lpdA; glycine cleavage system T protein (aminomethyltransferase): gcvT; glycine cleavage system H protein: RO31_0458, RO31_0935.

[Reaction sequence 21]
Step 1: D-Galactose <=> alpha-D-Galactose (R10619, EC 5.1.3.3). Catalysed by aldose 1-epimerase: RO31_1333.
Step 2: alpha-D-Galactose <=> alpha-D-Galactose 1-phosphate. ATP + alpha-D-Galactose <=> ADP + alpha-D-Galactose 1-phosphate (R01092, EC 2.7.1.6). Catalysed by galactokinase: galK (RO31_1733).
Step 3: alpha-D-Galactose 1-phosphate + UDP-glucose <=> UDP-alpha-D-galactose + D-Glucose 1-phosphate. UDP-glucose + alpha-D-Galactose 1-phosphate <=> D-Glucose 1-phosphate + UDP-alpha-D-galactose (R00955, EC 2.7.7.12). Catalysed by UDPglucose--hexose-1-phosphate uridylyltransferase: galT (RO31_1732).
Step 4: UDP-alpha-D-galactose <=> UDP-glucose. UDP-glucose <=> UDP-alpha-D-galactose (R00291, EC 5.1.3.2). Catalysed by UDP-glucose 4-epimerase: galE (RO31_0909).

[Reaction sequence 22 (genes listed for only part of it)]
Step 1: Acetyl-CoA <=> Malonyl-CoA. ATP + Acetyl-CoA + HCO3- <=> ADP + Orthophosphate + Malonyl-CoA (R00742, EC 6.4.1.2). Catalysed by acetyl-CoA carboxylase, biotin carboxylase subunit: accC (RO31_0535); acetyl-CoA carboxylase carboxyl transferase subunit alpha: accA (RO31_1760); acetyl-CoA carboxylase carboxyl transferase subunit beta: accD (RO31_0402); acetyl-CoA carboxylase biotin carboxyl carrier protein: accB (RO31_0534).
Step 2: Malonyl-CoA <=> Malonyl-[acyl-carrier protein]. Malonyl-CoA + Acyl-carrier protein <=> CoA + Malonyl-[acyl-carrier protein] (R01626, EC 2.3.1.39). Catalysed by [acyl-carrier-protein] S-malonyltransferase: fabD (RO31_1607).
Step 3: From the substrate of step 1: Acetyl-CoA <=> Acetyl-[acyl-carrier protein]. Reaction R01624. No gene is listed for this step.
Step 4: Acetyl-[acyl-carrier protein] + Malonyl-[acyl-carrier protein] <=> Acetoacetyl-[acp]. Reaction R04355 (fabF), as in step 1 of reaction sequence 1.
- Alternative to steps 3-4: Acetyl-CoA + Malonyl-[acyl-carrier protein] <=> Acetoacetyl-[acp]. Acetyl-CoA + Malonyl-[acyl-carrier protein] <=> Acetoacetyl-[acp] + CoA + CO2 (R10707, EC 2.3.1.180). Catalysed by 3-oxoacyl-[acyl-carrier-protein] synthase III: fabH (RO31_1606).

[Reaction sequence 23 (genes listed for only part of it)]
Step 1: D-Glucose 1-phosphate <=> UDP-glucose. UTP + D-Glucose 1-phosphate <=> Diphosphate + UDP-glucose (R00289, EC 2.7.7.9). Catalysed by UTP--glucose-1-phosphate uridylyltransferase: galU (RO31_0868).
Step 2: UDP-glucose <=> Amylose. Reaction R00292. No gene is listed for this step.
Step 3: From the substrate of step 1: D-Glucose 1-phosphate <=> ADP-glucose. ATP + D-Glucose 1-phosphate <=> Diphosphate + ADP-glucose (R00948, EC 2.7.7.27). Catalysed by glucose-1-phosphate adenylyltransferase: RO31_0467.
Step 4: ADP-glucose <=> Amylose. ADP-glucose + Amylose <=> ADP + Amylose (R02421, EC 2.4.1.21). Catalysed by starch synthase: glgA (RO31_0469).
Step 5: Amylose <=> Starch (R02110, EC 2.4.1.18). Catalysed by 1,4-alpha-glucan branching enzyme: glgB (RO31_0464).

[Reaction sequence 24]
Step 1: Octanoyl-[acp] <=> [Lipoyl-carrier protein E2]-N6-octanoyl-L-lysine. Octanoyl-[acp] + Lipoyl-carrier protein E2 <=> [Lipoyl-carrier protein E2]-N6-octanoyl-L-lysine + Acyl-carrier protein (R12427, EC 2.3.1.181). Catalysed by lipoyl(octanoyl) transferase: lipB (RO31_1188).
Step 2: [Lipoyl-carrier protein E2]-N6-octanoyl-L-lysine <=> Enzyme N6-(dihydrolipoyl)lysine. [Lipoyl-carrier protein E2]-N6-octanoyl-L-lysine + [Fe-S] cluster scaffold protein carrying a [4Fe-4S]2+ cluster + 2 S-Adenosyl-L-methionine + 2 Reduced [2Fe-2S] ferredoxin + 8 H+ <=> Enzyme N6-(dihydrolipoyl)lysine + [Fe-S] cluster scaffold protein + 2 Hydrogen sulfide + 4 Fe2+ + 2 L-Methionine + 2 5'-Deoxyadenosine + 2 Oxidized [2Fe-2S] ferredoxin (R12423, EC 2.8.1.8). Catalysed by lipoyl synthase: lipA (RO31_0746).
Step 3: From the substrate of step 1: Octanoyl-[acp] <=> [Glycine cleavage system H]-N6-octanoyl-L-lysine. Octanoyl-[acp] + Glycine cleavage system H <=> [Glycine cleavage system H]-N6-octanoyl-L-lysine + Acyl-carrier protein (R12428, EC 2.3.1.181). Catalysed by lipoyl(octanoyl) transferase: lipB.
Step 4: [Glycine cleavage system H]-N6-octanoyl-L-lysine <=> Dihydrolipoylprotein. [Glycine cleavage system H]-N6-octanoyl-L-lysine + [Fe-S] cluster scaffold protein carrying a [4Fe-4S]2+ cluster + 2 S-Adenosyl-L-methionine + 2 Reduced [2Fe-2S] ferredoxin + 8 H+ <=> Dihydrolipoylprotein + [Fe-S] cluster scaffold protein + 2 Hydrogen sulfide + 4 Fe2+ + 2 L-Methionine + 2 5'-Deoxyadenosine + 2 Oxidized [2Fe-2S] ferredoxin (R12424, EC 2.8.1.8). Catalysed by lipoyl synthase: lipA.

[Reaction sequence 25]
Step 1: UDP-N-acetyl-alpha-D-glucosamine <=> UDP-N-acetyl-2-amino-2-deoxy-D-glucuronate. UDP-N-acetyl-alpha-D-glucosamine + 2 NAD+ + H2O <=> UDP-N-acetyl-2-amino-2-deoxy-D-glucuronate + 2 NADH + 2 H+ (R00421, EC 1.1.1.136). Catalysed by UDP-N-acetyl-D-glucosamine/UDP-N-acetyl-D-galactosamine dehydrogenase: RO31_1715.
Step 2: UDP-N-acetyl-2-amino-2-deoxy-D-glucuronate <=> UDP-N-acetyl-D-galactosaminuronic acid (R08706, EC 5.1.3.45). Catalysed by UDP-N-acetylglucosamine/UDP-N-acetyl-alpha-D-glucosaminouronate 4-epimerase: RO31_1714.
Step 3: From the substrate of step 1: UDP-N-acetyl-alpha-D-glucosamine <=> UDP-N-acetyl-D-galactosamine (R00418, EC 5.1.3.7). Catalysed by UDP-N-acetylglucosamine/UDP-N-acetyl-alpha-D-glucosaminouronate 4-epimerase: RO31_1714.
Step 4: UDP-N-acetyl-D-galactosamine <=> UDP-N-acetyl-D-galactosaminuronic acid. UDP-N-acetyl-D-galactosamine + 2 NAD+ + H2O <=> UDP-N-acetyl-D-galactosaminuronic acid + 2 NADH + 2 H+ (R06894, EC 1.1.1.-). Catalysed by UDP-N-acetyl-D-glucosamine/UDP-N-acetyl-D-galactosamine dehydrogenase: RO31_1715.

[Reaction sequence 26]
Step 1: 3-Phospho-D-glycerate <=> 3-Phosphonooxypyruvate. 3-Phospho-D-glycerate + NAD+ <=> 3-Phosphonooxypyruvate + NADH + H+ (R01513, EC 1.1.1.95). Catalysed by D-3-phosphoglycerate dehydrogenase / 2-oxoglutarate reductase: RO31_1435.
Step 2: 3-Phosphonooxypyruvate <=> O-Phospho-L-serine. O-Phospho-L-serine + 2-Oxoglutarate <=> 3-Phosphonooxypyruvate + L-Glutamate (R04173, EC 2.6.1.52). Catalysed by phosphoserine aminotransferase: RO31_0637.
Step 3: O-Phospho-L-serine <=> L-Serine. O-Phospho-L-serine + H2O <=> L-Serine + Orthophosphate (R00582, EC 3.1.3.3). Catalysed by phosphoserine phosphatase: RO31_0650.

[Reaction sequence 27]
Step 1: alpha-D-Glucose <=> alpha-D-Glucose 6-phosphate. ATP + alpha-D-Glucose <=> ADP + alpha-D-Glucose 6-phosphate (R01786, EC 2.7.1.2). Catalysed by glucokinase: glk (RO31_1515); glucokinase: RO31_0804, RO31_1071.
Step 2: alpha-D-Glucose 6-phosphate <=> D-Glucose 1-phosphate. D-Glucose 1-phosphate <=> alpha-D-Glucose 6-phosphate (R00959, EC 5.4.2.2). Catalysed by phosphoglucomutase: pgm (RO31_0466).
Step 3: D-Glucose 1-phosphate <=> UDP-glucose. Reaction R00289 (galU), as in step 1 of reaction sequence 23.

[Reaction sequence 28]
Step 1: Phosphatidate <=> CDP-diacylglycerol. CTP + Phosphatidate <=> Diphosphate + CDP-diacylglycerol (R01799, EC 2.7.7.41). Catalysed by phosphatidate cytidylyltransferase: RO31_0358.
Step 2: CDP-diacylglycerol <=> Phosphatidylserine. CDP-diacylglycerol + L-Serine <=> CMP + Phosphatidylserine (R01800, EC 2.7.8.8). Catalysed by CDP-diacylglycerol---serine O-phosphatidyltransferase: RO31_0964.
Step 3: Phosphatidylserine <=> Phosphatidylethanolamine. Phosphatidylserine <=> Phosphatidylethanolamine + CO2 (R02055, EC 4.1.1.65). Catalysed by phosphatidylserine decarboxylase: psd (RO31_0432).

[Reaction sequence 29]
Step 1: D-Fructose 6-phosphate <=> D-Mannose 6-phosphate. D-Mannose 6-phosphate <=> D-Fructose 6-phosphate (R00772, EC 5.3.1.8). Catalysed by mannose-6-phosphate isomerase: RO31_1016.
Step 2: D-Mannose 6-phosphate <=> D-Mannose 1-phosphate (R01818, EC 5.4.2.8). Catalysed by phosphomannomutase: RO31_1699.
Step 3: D-Mannose 1-phosphate <=> GDP-mannose. GTP + D-Mannose 1-phosphate <=> Diphosphate + GDP-mannose (R00885, EC 2.7.7.13). Catalysed by mannose-1-phosphate guanylyltransferase: RO31_1700.

[Reaction sequence 30]
Step 1: L-Glutamate <=> gamma-L-Glutamyl-L-cysteine. ATP + L-Glutamate + L-Cysteine <=> ADP + Orthophosphate + gamma-L-Glutamyl-L-cysteine (R00894, EC 6.3.2.2). Catalysed by glutamate---cysteine ligase: RO31_0408.
Step 2: gamma-L-Glutamyl-L-cysteine <=> Glutathione. ATP + gamma-L-Glutamyl-L-cysteine + Glycine <=> ADP + Orthophosphate + Glutathione (R00497, EC 6.3.2.3). Catalysed by glutathione synthase: gshB (RO31_1064).

[Reaction sequence 31]
Step 1: Acetyl-CoA <=> Acetyl phosphate. Acetyl-CoA + Orthophosphate <=> CoA + Acetyl phosphate (R00230, EC 2.3.1.8). Catalysed by phosphate acetyltransferase: pta (RO31_2085).
Step 2: Acetyl phosphate <=> Acetate. ATP + Acetate <=> ADP + Acetyl phosphate (R00315, EC 2.7.2.1). Catalysed by acetate kinase: ackA (RO31_2084).

[Reaction sequence 32]
Step 1: Starch <=> D-Glucose 1-phosphate. Starch + Orthophosphate <=> Amylose + D-Glucose 1-phosphate (R02111, EC 2.4.1.1). Catalysed by glycogen phosphorylase: glgP (RO31_0470); 4-alpha-glucanotransferase: malQ (RO31_0471); pullulanase: pulA (RO31_0462).
Step 2: D-Glucose 1-phosphate <=> D-Glucose 6-phosphate (R08639, EC 5.4.2.2). Catalysed by phosphoglucomutase: pgm.

[Reaction sequence 33]
Step 1: L-Proline <=> (S)-1-Pyrroline-5-carboxylate. L-Proline + Quinone <=> (S)-1-Pyrroline-5-carboxylate + Hydroquinone (R01253, EC 1.5.5.2). Catalysed by RHH-type transcriptional regulator, proline utilization regulon repressor / proline dehydrogenase / delta 1-pyrroline-5-carboxylate dehydrogenase: RO31_1337.
Step 2: (S)-1-Pyrroline-5-carboxylate <=> L-Glutamate 5-semialdehyde. L-Glutamate 5-semialdehyde <=> (S)-1-Pyrroline-5-carboxylate + H2O (R03314). Non-enzymatic.
Step 3: L-Glutamate 5-semialdehyde <=> L-Glutamate. L-Glutamate 5-semialdehyde + NADP+ + H2O <=> L-Glutamate + NADPH + H+ (R13148, EC 1.2.1.88). Catalysed by RHH-type transcriptional regulator, proline utilization regulon repressor / proline dehydrogenase / delta 1-pyrroline-5-carboxylate dehydrogenase: RO31_1337.

[Reaction sequence 34 (genes listed for only part of it)]
Step 1: Palmitoyl-CoA <=> trans-Hexadec-2-enoyl-CoA. Palmitoyl-CoA + FAD <=> trans-Hexadec-2-enoyl-CoA + FADH2 (R01279, EC 1.3.99.-). Catalysed by acyl-CoA dehydrogenase: RO31_1793.
Step 2: trans-Hexadec-2-enoyl-CoA <=> (S)-3-Hydroxyhexadecanoyl-CoA. Reaction R04738. No gene is listed for this step.
Step 3: (S)-3-Hydroxyhexadecanoyl-CoA <=> 3-Oxopalmitoyl-CoA. (S)-3-Hydroxyhexadecanoyl-CoA + NAD+ <=> 3-Oxopalmitoyl-CoA + NADH + H+ (R04737, EC 1.1.1.35). Catalysed by 3-hydroxyacyl-CoA dehydrogenase: RO31_1794.
Step 4: 3-Oxopalmitoyl-CoA <=> Tetradecanoyl-CoA + Acetyl-CoA. Tetradecanoyl-CoA + Acetyl-CoA <=> CoA + 3-Oxopalmitoyl-CoA (R03991, EC 2.3.1.16). Catalysed by acetyl-CoA acyltransferase: RO31_1795.
Step 5: Tetradecanoyl-CoA <=> trans-Tetradec-2-enoyl-CoA. Tetradecanoyl-CoA + FAD <=> trans-Tetradec-2-enoyl-CoA + FADH2 (R03990, EC 1.3.99.-). Catalysed by acyl-CoA dehydrogenase: RO31_1793.
Step 6: trans-Tetradec-2-enoyl-CoA <=> (S)-3-Hydroxytetradecanoyl-CoA. Reaction R04740. No gene is listed for this step.
Step 7: (S)-3-Hydroxytetradecanoyl-CoA <=> 3-Oxotetradecanoyl-CoA. (S)-3-Hydroxytetradecanoyl-CoA + NAD+ <=> 3-Oxotetradecanoyl-CoA + NADH (R04739, EC 1.1.1.35). Catalysed by 3-hydroxyacyl-CoA dehydrogenase: RO31_1794.
Step 8: 3-Oxotetradecanoyl-CoA <=> Lauroyl-CoA + Acetyl-CoA. Lauroyl-CoA + Acetyl-CoA <=> CoA + 3-Oxotetradecanoyl-CoA (R03858, EC 2.3.1.16). Catalysed by acetyl-CoA acyltransferase: RO31_1795.
Step 9: Lauroyl-CoA <=> 2-trans-Dodecenoyl-CoA. Lauroyl-CoA + FAD <=> 2-trans-Dodecenoyl-CoA + FADH2 (R03857, EC 1.3.99.-). Catalysed by acyl-CoA dehydrogenase: RO31_1793.
Step 10: 2-trans-Dodecenoyl-CoA <=> (S)-3-Hydroxydodecanoyl-CoA. Reaction R04170. No gene is listed for this step.
Step 11: (S)-3-Hydroxydodecanoyl-CoA <=> 3-Oxododecanoyl-CoA. (S)-3-Hydroxydodecanoyl-CoA + NAD+ <=> 3-Oxododecanoyl-CoA + NADH + H+ (R04741, EC 1.1.1.35). Catalysed by 3-hydroxyacyl-CoA dehydrogenase: RO31_1794.
Step 12: 3-Oxododecanoyl-CoA <=> Decanoyl-CoA + Acetyl-CoA. Decanoyl-CoA + Acetyl-CoA <=> CoA + 3-Oxododecanoyl-CoA (R04742, EC 2.3.1.16). Catalysed by acetyl-CoA acyltransferase: RO31_1795.
Step 13: Decanoyl-CoA <=> trans-Dec-2-enoyl-CoA. Decanoyl-CoA + FAD <=> trans-Dec-2-enoyl-CoA + FADH2 (R04754, EC 1.3.99.-). Catalysed by acyl-CoA dehydrogenase: RO31_1793.
Step 14: trans-Dec-2-enoyl-CoA <=> (S)-Hydroxydecanoyl-CoA. Reaction R04744. No gene is listed for this step.
Step 15: (S)-Hydroxydecanoyl-CoA <=> 3-Oxodecanoyl-CoA. (S)-Hydroxydecanoyl-CoA + NAD+ <=> 3-Oxodecanoyl-CoA + NADH + H+ (R04743, EC 1.1.1.35). Catalysed by 3-hydroxyacyl-CoA dehydrogenase: RO31_1794.
Step 16: 3-Oxodecanoyl-CoA <=> Octanoyl-CoA + Acetyl-CoA. Octanoyl-CoA + Acetyl-CoA <=> CoA + 3-Oxodecanoyl-CoA (R03778, EC 2.3.1.16). Catalysed by acetyl-CoA acyltransferase: RO31_1795.
Step 17: Octanoyl-CoA <=> trans-Oct-2-enoyl-CoA. Octanoyl-CoA + FAD <=> trans-Oct-2-enoyl-CoA + FADH2 (R03777, EC 1.3.99.-). Catalysed by acyl-CoA dehydrogenase: RO31_1793.
Step 18: trans-Oct-2-enoyl-CoA <=> (S)-3-Hydroxyoctanoyl-CoA. Reaction R04746. No gene is listed for this step.
Step 19: (S)-3-Hydroxyoctanoyl-CoA <=> 3-Oxooctanoyl-CoA. (S)-3-Hydroxyoctanoyl-CoA + NAD+ <=> 3-Oxooctanoyl-CoA + NADH + H+ (R04745, EC 1.1.1.35). Catalysed by 3-hydroxyacyl-CoA dehydrogenase: RO31_1794.
Step 20: 3-Oxooctanoyl-CoA <=> Hexanoyl-CoA + Acetyl-CoA. Hexanoyl-CoA + Acetyl-CoA <=> CoA + 3-Oxooctanoyl-CoA (R04747, EC 2.3.1.16). Catalysed by acetyl-CoA acyltransferase: RO31_1795.
Step 21: Hexanoyl-CoA <=> trans-Hex-2-enoyl-CoA. Hexanoyl-CoA + FAD <=> trans-Hex-2-enoyl-CoA + FADH2 (R04751, EC 1.3.99.-). Catalysed by acyl-CoA dehydrogenase: RO31_1793.
Step 22: trans-Hex-2-enoyl-CoA <=> (S)-Hydroxyhexanoyl-CoA. Reaction R04749. No gene is listed for this step.
Step 23: (S)-Hydroxyhexanoyl-CoA <=> 3-Oxohexanoyl-CoA. (S)-Hydroxyhexanoyl-CoA + NAD+ <=> 3-Oxohexanoyl-CoA + NADH + H+ (R04748, EC 1.1.1.35). Catalysed by 3-hydroxyacyl-CoA dehydrogenase: RO31_1794.
Step 24: 3-Oxohexanoyl-CoA <=> Butanoyl-CoA + Acetyl-CoA. Acetyl-CoA + Butanoyl-CoA <=> CoA + 3-Oxohexanoyl-CoA (R01177, EC 2.3.1.16). Catalysed by acetyl-CoA acyltransferase: RO31_1795.
Step 25: Butanoyl-CoA <=> Crotonoyl-CoA. Butanoyl-CoA + FAD <=> FADH2 + Crotonoyl-CoA (R01175, EC 1.3.99.-). Catalysed by acyl-CoA dehydrogenase: RO31_1793.
Step 26: Crotonoyl-CoA <=> (S)-3-Hydroxybutanoyl-CoA. Reaction R03026. No gene is listed for this step.
Step 27: (S)-3-Hydroxybutanoyl-CoA <=> Acetoacetyl-CoA. (S)-3-Hydroxybutanoyl-CoA + NAD+ <=> Acetoacetyl-CoA + NADH + H+ (R01975, EC 1.1.1.35). Catalysed by 3-hydroxyacyl-CoA dehydrogenase: RO31_1794.
Step 28: Acetoacetyl-CoA <=> Acetyl-CoA. 2 Acetyl-CoA <=> CoA + Acetoacetyl-CoA (R00238, EC 2.3.1.16). Catalysed by acetyl-CoA acyltransferase: RO31_1795.

[Reaction sequence 35 (genes listed for only part of it)]
Step 1: GTP <=> Formamidopyrimidine nucleoside triphosphate. GTP + H2O <=> Formamidopyrimidine nucleoside triphosphate (R00428, EC 3.5.4.16). Catalysed by GTP cyclohydrolase IA: folE (RO31_1094).
Step 2: Formamidopyrimidine nucleoside triphosphate <=> 2,5-Diaminopyrimidine nucleoside triphosphate. Formamidopyrimidine nucleoside triphosphate + H2O <=> 2,5-Diaminopyrimidine nucleoside triphosphate + Formate (R05046, EC 3.5.4.16). Catalysed by GTP cyclohydrolase IA: folE.
Step 3: 2,5-Diaminopyrimidine nucleoside triphosphate <=> 2,5-Diamino-6-(5'-triphosphoryl-3',4'-trihydroxy-2'-oxopentyl)-amino-4-oxopyrimidine (R05048, EC 3.5.4.16). Catalysed by GTP cyclohydrolase IA: folE.
Step 4: 2,5-Diamino-6-(5'-triphosphoryl-3',4'-trihydroxy-2'-oxopentyl)-amino-4-oxopyrimidine <=> 7,8-Dihydroneopterin 3'-triphosphate. 7,8-Dihydroneopterin 3'-triphosphate + H2O <=> 2,5-Diamino-6-(5'-triphosphoryl-3',4'-trihydroxy-2'-oxopentyl)-amino-4-oxopyrimidine (R04639, EC 3.5.4.16). Catalysed by GTP cyclohydrolase IA: folE.
Step 5: 7,8-Dihydroneopterin 3'-triphosphate <=> Dihydroneopterin phosphate. Reaction R04638. No gene is listed for this step.
Step 6: Dihydroneopterin phosphate <=> 7,8-Dihydroneopterin. Reaction R04621. No gene is listed for this step.
Step 7: 7,8-Dihydroneopterin <=> 6-(Hydroxymethyl)-7,8-dihydropterin. 7,8-Dihydroneopterin <=> Glycolaldehyde + 6-(Hydroxymethyl)-7,8-dihydropterin (R03504, EC 4.1.2.25). Catalysed by 7,8-dihydroneopterin aldolase/epimerase/oxygenase: RO31_1083.
Step 8: 6-(Hydroxymethyl)-7,8-dihydropterin <=> 6-Hydroxymethyl-7,8-dihydropterin diphosphate. ATP + 6-(Hydroxymethyl)-7,8-dihydropterin <=> AMP + 6-Hydroxymethyl-7,8-dihydropterin diphosphate (R03503, EC 2.7.6.3). Catalysed by 2-amino-4-hydroxy-6-hydroxymethyldihydropteridine diphosphokinase / dihydropteroate synthase: folK (RO31_1082).

This pathway is Metabolic pathways - Francisella tularensis subsp. tularensis SCHU S4 NR-28534.
KEGG pathway ftq01100
